Lysine biosynthesis in an organism or community that the file does not name
Subsystem of bin16.mdl (vicru93/Community-scale-metabolic-modelling-in-AD), a genome-scale metabolic model of an organism or community that the file does not name. It holds 6 reactions and 2 genes.
The model file names no subsystems; reactions are grouped by the subsystem or pathway that their identifiers have in BiGG, VMH, KEGG or MetaCyc, so a group may be only a fragment of its pathway.

1. N-Succinyl-LL-2,6-diaminoheptanedioate amidohydrolase (rxn01973_c0), EC 3.5.1.18
   H2O + N-Succinyl-L-2,6-diaminopimelate <=> Succinate + LL-2,6-Diaminopimelate  (cytosol)
   Genes: bin16.fa_assembly.RAST.CDS.782_mRNA and bin16.fa_assembly.RAST.CDS.782

2. rxn03012 (rxn03012_c0), EC 3.5.99.-
   L-2-Amino-6-oxopimelate => H2O + H+ + tetrahydrodipicolinate  (cytosol)

3. UDP-N-acetylmuramoyl-L-alanyl-D-glutamate:(L)-meso-2,6-diaminoheptanedioate gamma-ligase (ADP-forming) (rxn02011_c0), EC 6.3.2.13
   UDP-N-acetylmuramoyl-L-alanyl-D-glutamate + ATP + meso-2,6-Diaminopimelate => UDP-N-acetylmuramoyl-L-alanyl-D-gamma-glutamyl-meso-2-6-diaminopimelate + ADP + Phosphate + H+  (cytosol)

4. UDP-N-acetylmuramoyl-L-alanyl-D-glutamyl-meso-2,6-diaminoheptanedioate:D-alanyl-D-alanine ligase(ADP-forming) (rxn03164_c0), EC 6.3.2.15, 6.3.2.10
   ATP + Ala-Ala + UDP-N-acetylmuramoyl-L-alanyl-D-gamma-glutamyl-meso-2-6-diaminopimelate => ADP + Phosphate + H+ + UDP-N-acetylmuramoyl-L-alanyl-D-glutamyl-6-carboxy-L-lysyl-D-alanyl- D-alanine  (cytosol)

5. meso-2,6-diaminoheptanedioate carboxy-lyase (L-lysine-forming) (rxn00313_c0), EC 4.1.1.20
   H+ + meso-2,6-Diaminopimelate => CO2 + L-Lysine  (cytosol)

6. 2,3,4,5-Tetrahydrodipicolinate:NAD+ oxidoreductase (rxn02928_c0), EC 1.3.1.26
   NADH + H+ + Dihydrodipicolinate => NAD + tetrahydrodipicolinate  (cytosol)